One subsystem of Lactobacillus animalis strain 381-IL-28 (Tjmoutinho/Lactobacillus), a genome-scale metabolic model of Ligilactobacillus animalis: 3 reactions and 3 genes.
The model file names no subsystems; reactions are grouped by the subsystem or pathway that their identifiers have in BiGG, VMH, KEGG or MetaCyc, so a group may be only a fragment of its pathway.

1. glycine synthase, EC 1.4.4.2, 1.8.1.4, 2.1.2.10
   NAD + Glycine + Tetrahydrofolate <-> NADH + CO2 + NH3 + 5-10-Methylenetetrahydrofolate  (cytosol)
   Genes: 1605_._9_._peg_._1788

2. 2-Phosphoglycolate phosphohydrolase, EC 3.1.3.18
   H2O + 2-Phosphoglycolate -> Phosphate + Glycolate  (cytosol)
   Genes: 1605_._9_._peg_._1282

3. hydroxypyruvate carboxy-lyase (glycolaldehyde-forming), EC 4.1.1.40
   H+ + Hydroxypyruvate <-> CO2 + Glycolaldehyde  (cytosol)
   Genes: 1605_._9_._peg_._13

Subsystem: Glyoxylate and dicarboxylate metabolism